A KEGG organism pathway
Organism: Vibrio vulnificus YJ016 (Prokaryotes > Bacteria > other Gammaproteobacteria > Vibrio)
The steps and any description are KEGG's general ones. This genome's genes are matched to them by orthology.

Reaction sequence 1
1) Pyruvate => (S)-2-Acetolactate. (S)-2-Acetolactate + CO2 <=> 2 Pyruvate (R00226, EC 2.2.1.6). Catalysed by acetolactate synthase I/II/III large subunit: VV0495, VV3240; acetolactate synthase I/III small subunit: VV0496; acetolactate synthase II small subunit: VV3241.
2) (S)-2-Acetolactate <=> 3-Hydroxy-3-methyl-2-oxobutanoic acid (R05071, EC 1.1.1.86). Catalysed by ketol-acid reductoisomerase: VV0035.
3) 3-Hydroxy-3-methyl-2-oxobutanoic acid => (R)-2,3-Dihydroxy-3-methylbutanoate. (R)-2,3-Dihydroxy-3-methylbutanoate + NADP+ <=> 3-Hydroxy-3-methyl-2-oxobutanoic acid + NADPH + H+ (R04440, EC 1.1.1.86). Catalysed by ketol-acid reductoisomerase: VV0035.
* Alternative to steps 2-3: (S)-2-Acetolactate => (R)-2,3-Dihydroxy-3-methylbutanoate. (R)-2,3-Dihydroxy-3-methylbutanoate + NADP+ <=> (S)-2-Acetolactate + NADPH + H+ (R04439, EC 1.1.1.86). Catalysed by ketol-acid reductoisomerase: VV0035.
4) (R)-2,3-Dihydroxy-3-methylbutanoate => 3-Methyl-2-oxobutanoic acid. (R)-2,3-Dihydroxy-3-methylbutanoate <=> 3-Methyl-2-oxobutanoic acid + H2O (R04441, EC 4.2.1.9). Catalysed by dihydroxy-acid dehydratase: VV3243, VVA1581.
5) 3-Methyl-2-oxobutanoic acid <=> L-Valine. L-Valine + 2-Oxoglutarate <=> 3-Methyl-2-oxobutanoic acid + L-Glutamate (R01214, EC 2.6.1.42). Catalysed by branched-chain amino acid aminotransferase: VV3242.
6) New starting compound: 2-Oxobutanoate => (S)-2-Aceto-2-hydroxybutanoate. Pyruvate + 2-Oxobutanoate <=> (S)-2-Aceto-2-hydroxybutanoate + CO2 (R08648, EC 2.2.1.6). Catalysed by acetolactate synthase I/II/III large subunit: VV0495, VV3240; acetolactate synthase I/III small subunit: VV0496; acetolactate synthase II small subunit: VV3241.
7) (S)-2-Aceto-2-hydroxybutanoate <=> (R)-3-Hydroxy-3-methyl-2-oxopentanoate (R05069, EC 1.1.1.86). Catalysed by ketol-acid reductoisomerase: VV0035.
8) (R)-3-Hydroxy-3-methyl-2-oxopentanoate => (R)-2,3-Dihydroxy-3-methylpentanoate. (R)-2,3-Dihydroxy-3-methylpentanoate + NADP+ <=> (R)-3-Hydroxy-3-methyl-2-oxopentanoate + NADPH + H+ (R05068, EC 1.1.1.86). Catalysed by ketol-acid reductoisomerase: VV0035.
9) (R)-2,3-Dihydroxy-3-methylpentanoate => (S)-3-Methyl-2-oxopentanoic acid. (R)-2,3-Dihydroxy-3-methylpentanoate <=> (S)-3-Methyl-2-oxopentanoic acid + H2O (R05070, EC 4.2.1.9). Catalysed by dihydroxy-acid dehydratase: VV3243, VVA1581.
10) (S)-3-Methyl-2-oxopentanoic acid <=> L-Isoleucine. L-Isoleucine + 2-Oxoglutarate <=> (S)-3-Methyl-2-oxopentanoic acid + L-Glutamate (R02199, EC 2.6.1.42). Catalysed by branched-chain amino acid aminotransferase: VV3242.

Reaction sequence 2
1) Oxaloacetate + Acetyl-CoA => Citrate. Citrate + CoA <=> Acetyl-CoA + H2O + Oxaloacetate (R00351, EC 2.3.3.1, 2.3.3.5). Catalysed by citrate synthase: VV1027; 2-methylcitrate synthase: VV1530.
2) Citrate => Isocitrate. Citrate <=> cis-Aconitate + H2O (R01325, EC 4.2.1.3). Catalysed by aconitate hydratase 2 / 2-methylisocitrate dehydratase: VV2753. Then: Isocitrate <=> cis-Aconitate + H2O (R01900, EC 4.2.1.3). Catalysed by aconitate hydratase 2 / 2-methylisocitrate dehydratase: VV2753. Alternatively: Citrate <=> Isocitrate (R01324, EC 4.2.1.3). Catalysed by aconitate hydratase 2 / 2-methylisocitrate dehydratase: VV2753.
3) Isocitrate => 2-Oxoglutarate. Isocitrate + NADP+ <=> Oxalosuccinate + NADPH + H+ (R01899, EC 1.1.1.42). Catalysed by isocitrate dehydrogenase: VV2325. Then: Oxalosuccinate <=> 2-Oxoglutarate + CO2 (R00268, EC 1.1.1.42). Catalysed by isocitrate dehydrogenase: VV2325. Alternatively: Isocitrate + NADP+ <=> 2-Oxoglutarate + CO2 + NADPH + H+ (R00267, EC 1.1.1.42). Catalysed by isocitrate dehydrogenase: VV2325.

Reaction sequence 3
1) L-Glutamate => N-Acetyl-L-glutamate. Acetyl-CoA + L-Glutamate <=> CoA + N-Acetyl-L-glutamate (R00259, EC 2.3.1.1). Catalysed by argininosuccinate lyase / amino-acid N-acetyltransferase: VV2999; amino-acid N-acetyltransferase: VV2611; N-acetylglutamate synthase: VVA1340.
2) N-Acetyl-L-glutamate => N-Acetyl-L-glutamate 5-phosphate. ATP + N-Acetyl-L-glutamate <=> ADP + N-Acetyl-L-glutamate 5-phosphate (R02649, EC 2.7.2.8). Catalysed by acetylglutamate kinase: VV3001.
3) N-Acetyl-L-glutamate 5-phosphate => N-Acetyl-L-glutamate 5-semialdehyde. N-Acetyl-L-glutamate 5-semialdehyde + Orthophosphate + NADP+ <=> N-Acetyl-L-glutamate 5-phosphate + NADPH + H+ (R03443, EC 1.2.1.38). Catalysed by N-acetyl-gamma-glutamyl-phosphate reductase: VV3002.
4) N-Acetyl-L-glutamate 5-semialdehyde => N-Acetylornithine. N-Acetylornithine + 2-Oxoglutarate <=> N-Acetyl-L-glutamate 5-semialdehyde + L-Glutamate (R02283, EC 2.6.1.11). Catalysed by acetylornithine/N-succinyldiaminopimelate aminotransferase: VV3054.
5) N-Acetylornithine => L-Ornithine. N-Acetylornithine + H2O <=> Acetate + L-Ornithine (R00669, EC 3.5.1.16). Catalysed by acetylornithine deacetylase: VV3003.

Reaction sequence 4
1) 3-Methyl-2-oxobutanoic acid + Acetyl-CoA => alpha-Isopropylmalate. alpha-Isopropylmalate + CoA <=> Acetyl-CoA + 3-Methyl-2-oxobutanoic acid + H2O (R01213, EC 2.3.3.13). Catalysed by 2-isopropylmalate synthase: VV0487.
2) alpha-Isopropylmalate => (2R,3S)-3-Isopropylmalate. alpha-Isopropylmalate <=> 2-Isopropylmaleate + H2O (R03968, EC 4.2.1.33). Catalysed by 3-isopropylmalate/(R)-2-methylmalate dehydratase large subunit: VV0485; 3-isopropylmalate/(R)-2-methylmalate dehydratase small subunit: VV0484. Then: (2R,3S)-3-Isopropylmalate <=> 2-Isopropylmaleate + H2O (R04001, EC 4.2.1.33). Catalysed by 3-isopropylmalate/(R)-2-methylmalate dehydratase large subunit: VV0485; 3-isopropylmalate/(R)-2-methylmalate dehydratase small subunit: VV0484.
3) (2R,3S)-3-Isopropylmalate => 4-Methyl-2-oxopentanoate. (2R,3S)-3-Isopropylmalate + NAD+ <=> (2S)-2-Isopropyl-3-oxosuccinate + NADH + H+ (R04426, EC 1.1.1.85). Catalysed by 3-isopropylmalate dehydrogenase: VV0486. Then: 4-Methyl-2-oxopentanoate + CO2 <=> (2S)-2-Isopropyl-3-oxosuccinate (R01652). Non-enzymatic.

Reaction sequence 5 (genes listed for only part of it)
1) L-Aspartate => 4-Phospho-L-aspartate. ATP + L-Aspartate <=> ADP + 4-Phospho-L-aspartate (R00480, EC 2.7.2.4). Catalysed by aspartate kinase: VV2802, VV2959.
2) 4-Phospho-L-aspartate => L-Aspartate 4-semialdehyde. L-Aspartate 4-semialdehyde + Orthophosphate + NADP+ <=> 4-Phospho-L-aspartate + NADPH + H+ (R02291, EC 1.2.1.11). Catalysed by aspartate-semialdehyde dehydrogenase: VV1171, VV2427.
3) L-Aspartate 4-semialdehyde => L-2,4-Diaminobutanoate. L-Glutamate + L-Aspartate 4-semialdehyde <=> 2-Oxoglutarate + L-2,4-Diaminobutanoate (R06977, EC 2.6.1.76). Catalysed by diaminobutyrate-2-oxoglutarate transaminase: VV1236.
4) L-2,4-Diaminobutanoate => N(gamma)-Acetyldiaminobutyrate. Reaction R06978. No gene is listed for this step.
5) N(gamma)-Acetyldiaminobutyrate => Ectoine. Reaction R06979. No gene is listed for this step.

Reaction sequence 6 (genes listed for only part of it)
1) Pyruvate => (R)-2-Methylmalate. Reaction R07399. No gene is listed for this step.
2) (R)-2-Methylmalate => 2-Methylmaleate. (R)-2-Methylmalate <=> 2-Methylmaleate + H2O (R03896, EC 4.2.1.35). Catalysed by 3-isopropylmalate/(R)-2-methylmalate dehydratase large subunit: VV0485; 3-isopropylmalate/(R)-2-methylmalate dehydratase small subunit: VV0484.
3) 2-Methylmaleate => D-erythro-3-Methylmalate. 2-Methylmaleate + H2O <=> D-erythro-3-Methylmalate (R03898, EC 4.2.1.35). Catalysed by 3-isopropylmalate/(R)-2-methylmalate dehydratase large subunit: VV0485; 3-isopropylmalate/(R)-2-methylmalate dehydratase small subunit: VV0484.
4) D-erythro-3-Methylmalate => 2-Oxobutanoate. 2-Oxobutanoate + CO2 + NADH + H+ <=> D-erythro-3-Methylmalate + NAD+ (R00994, EC 1.1.1.85). Catalysed by 3-isopropylmalate dehydrogenase: VV0486.

Further reactions
* 2-Oxoglutarate <=> L-Glutamate. L-Alanine + 2-Oxoglutarate <=> Pyruvate + L-Glutamate (R00258, EC 2.6.1.2). Catalysed by alanine-synthesizing transaminase: VV1114.
* Links 2-Oxoglutarate + L-Phenylalanine and L-Glutamate + Phenylpyruvate. L-Phenylalanine + 2-Oxoglutarate <=> Phenylpyruvate + L-Glutamate (R00694, EC 2.6.1.1). Catalysed by aspartate aminotransferase: VVA0892.
* Links 2-Oxoglutarate + L-Tyrosine and L-Glutamate + 3-(4-Hydroxyphenyl)pyruvate. L-Tyrosine + 2-Oxoglutarate <=> 3-(4-Hydroxyphenyl)pyruvate + L-Glutamate (R00734, EC 2.6.1.1). Catalysed by aspartate aminotransferase: VVA0892.
* 2-Oxoglutarate => Succinyl-CoA. 2-Oxoglutarate + CoA + NAD+ <=> Succinyl-CoA + CO2 + NADH + H+ (R08549, EC 1.2.1.105). Catalysed by 2-oxoglutarate dehydrogenase E1 component: VV1032; dihydrolipoyl dehydrogenase: VV2771; 2-oxoglutarate dehydrogenase E2 component (dihydrolipoamide succinyltransferase): VV1033.
* 2-Oxoadipate => Glutaryl-CoA. 2-Oxoadipate + CoA + NAD+ <=> Glutaryl-CoA + CO2 + NADH + H+ (R01933, EC 1.2.1.-). Catalysed by dihydrolipoyl dehydrogenase: VV2771; 2-oxoglutarate dehydrogenase E2 component (dihydrolipoamide succinyltransferase): VV1033.
* 2-Oxoadipate <=> L-2-Aminoadipate. L-2-Aminoadipate + 2-Oxoglutarate <=> 2-Oxoadipate + L-Glutamate (R01939, EC 2.6.1.39). Catalysed by 2-aminoadipate transaminase: VVA0472.
* Pyruvate => Acetyl-CoA. Pyruvate + CoA + NAD+ <=> Acetyl-CoA + CO2 + NADH + H+ (R00209, EC 1.2.1.104). Catalysed by pyruvate dehydrogenase E1 component: VV2773; dihydrolipoyl dehydrogenase: VV2771; pyruvate dehydrogenase E2 component (dihydrolipoyllysine-residue acetyltransferase): VV2772.
* 3-Methyl-2-oxobutanoic acid => 2-Methylpropanoyl-CoA. 3-Methyl-2-oxobutanoic acid + CoA + NAD+ <=> 2-Methylpropanoyl-CoA + CO2 + NADH + H+ (R01210, EC 1.2.1.25). Catalysed by 2-oxoisovalerate dehydrogenase E1 component subunit alpha: VVA1021; 2-oxoisovalerate dehydrogenase E1 component subunit beta: VVA1022; dihydrolipoyl dehydrogenase: VV2771; 2-oxoisovalerate dehydrogenase E2 component (dihydrolipoyl transacylase): VVA1023.
* 2-Oxobutanoate <=> (S)-2-Aminobutanoate. (S)-2-Aminobutanoate + 2-Oxoglutarate <=> 2-Oxobutanoate + L-Glutamate (R10991, EC 2.6.1.42). Catalysed by branched-chain amino acid aminotransferase: VV3242.
* (S)-3-Methyl-2-oxopentanoic acid => (S)-2-Methylbutanoyl-CoA. (S)-3-Methyl-2-oxopentanoic acid + CoA + NAD+ <=> (S)-2-Methylbutanoyl-CoA + CO2 + NADH + H+ (R03171, EC 1.2.1.25). Catalysed by 2-oxoisovalerate dehydrogenase E1 component subunit alpha: VVA1021; 2-oxoisovalerate dehydrogenase E1 component subunit beta: VVA1022; dihydrolipoyl dehydrogenase: VV2771; 2-oxoisovalerate dehydrogenase E2 component (dihydrolipoyl transacylase): VVA1023.
* Oxaloacetate <=> L-Aspartate. L-Aspartate + 2-Oxoglutarate <=> Oxaloacetate + L-Glutamate (R00355, EC 2.6.1.1). Catalysed by aspartate aminotransferase: VVA0892.
* alpha-Isopropylmalate => (2R,3S)-3-Isopropylmalate. (2R,3S)-3-Isopropylmalate <=> alpha-Isopropylmalate (R10170, EC 4.2.1.33). Catalysed by 3-isopropylmalate/(R)-2-methylmalate dehydratase large subunit: VV0485; 3-isopropylmalate/(R)-2-methylmalate dehydratase small subunit: VV0484.
* (2R,3S)-3-Isopropylmalate => 4-Methyl-2-oxopentanoate. (2R,3S)-3-Isopropylmalate + NAD+ <=> 4-Methyl-2-oxopentanoate + CO2 + NADH + H+ (R10052, EC 1.1.1.85). Catalysed by 3-isopropylmalate dehydrogenase: VV0486.
* 4-Methyl-2-oxopentanoate <=> L-Leucine. L-Leucine + 2-Oxoglutarate <=> 4-Methyl-2-oxopentanoate + L-Glutamate (R01090, EC 2.6.1.42). Catalysed by branched-chain amino acid aminotransferase: VV3242.
* 4-Methyl-2-oxopentanoate => 3-Methylbutanoyl-CoA. 4-Methyl-2-oxopentanoate + CoA + NAD+ <=> 3-Methylbutanoyl-CoA + CO2 + NADH + H+ (R01651, EC 1.2.1.25). Catalysed by 2-oxoisovalerate dehydrogenase E1 component subunit alpha: VVA1021; 2-oxoisovalerate dehydrogenase E1 component subunit beta: VVA1022; dihydrolipoyl dehydrogenase: VV2771; 2-oxoisovalerate dehydrogenase E2 component (dihydrolipoyl transacylase): VVA1023.
* L-Alanine <=> Pyruvate. L-Alanine + Glyoxylate <=> Pyruvate + Glycine (R00369, EC 2.6.1.44, 2.6.1.-). Catalysed by alanine-glyoxylate transaminase / serine-glyoxylate transaminase / serine-pyruvate transaminase: VV2958; 2-aminoadipate transaminase: VVA0472.
* 2-(2'-Methylthio)ethylmalic acid <=> 3-(2'-Methylthio)ethylmalic acid (R08620, EC 4.2.1.170). Catalysed by 3-isopropylmalate/(R)-2-methylmalate dehydratase large subunit: VV0485.
* Links 2-Oxo-5-methylthiopentanoic acid and Homomethionine. 2-Oxo-5-methylthiopentanoic acid + L-Amino acid <=> Homomethionine + 2-Oxo acid (R08622, EC 2.6.1.-). Catalysed by branched-chain amino acid aminotransferase: VV3242.
* 2-(3'-Methylthio)propylmalic acid <=> 3-(3'-Methylthio)propylmalic acid (R08624, EC 4.2.1.170). Catalysed by 3-isopropylmalate/(R)-2-methylmalate dehydratase large subunit: VV0485.
* Links 2-Oxo-6-methylthiohexanoic acid and Dihomomethionine. 2-Oxo-6-methylthiohexanoic acid + L-Amino acid <=> Dihomomethionine + 2-Oxo acid (R08626, EC 2.6.1.-). Catalysed by branched-chain amino acid aminotransferase: VV3242.
* 2-(4'-Methylthio)butylmalic acid <=> 3-(4'-Methylthio)butylmalic acid (R08628, EC 4.2.1.170). Catalysed by 3-isopropylmalate/(R)-2-methylmalate dehydratase large subunit: VV0485.
* 2-(5'-Methylthio)pentylmalic acid <=> 3-(5'-Methylthio)pentylmalic acid (R08634, EC 4.2.1.170). Catalysed by 3-isopropylmalate/(R)-2-methylmalate dehydratase large subunit: VV0485.
* 2-(6'-Methylthio)hexylmalic acid <=> 3-(6'-Methylthio)hexylmalic acid (R08641, EC 4.2.1.170). Catalysed by 3-isopropylmalate/(R)-2-methylmalate dehydratase large subunit: VV0485.
* 2-(7'-Methylthio)heptylmalic acid <=> 3-(7'-Methylthio)heptylmalic acid (R08645, EC 4.2.1.170). Catalysed by 3-isopropylmalate/(R)-2-methylmalate dehydratase large subunit: VV0485.

This pathway is 2-Oxocarboxylic acid metabolism - Vibrio vulnificus YJ016.
KEGG pathway vvy01210
Class: Pathway map

2-Oxocarboxylic acids, also called 2-oxo acids and alpha-keto acids, are the most elementary set of metabolites that includes pyruvate (2-oxopropanoate), 2-oxobutanoate, oxaloacetate (2-oxosuccinate) and 2-oxoglutarate. This diagram illustrates the architecture of chain extension and modification reaction modules for 2-oxocarboxylic acids. The chain extension module RM001 is a tricarboxylic pathway where acetyl-CoA derived carbon is used to extend the chain length by one. The chain modification modules RM002 (including RM032) and RM033, together with a reductive amination step (RC00006 or RC00036), generate basic and branched-chain amino acids, respectively. The modification module RM030 is used in the biosynthesis of glucosinolates, a class of plant secondary metabolites, for conversion to oxime followed by addition of thio-glucose moiety. Furthermore, the chain extension from 2-oxoadipate to 2-oxosuberate is followed by coenzyme B biosynthesis in methonogenic archaea.

Modules complete in this genome
* Valine/isoleucine biosynthesis, pyruvate => valine / 2-oxobutanoate => isoleucine (M00019)
* Ornithine biosynthesis, glutamate => ornithine (M00028)
* Citrate cycle, first carbon oxidation, oxaloacetate => 2-oxoglutarate (M00010)
* Citrate cycle, second carbon oxidation, 2-oxoglutarate => oxaloacetate (M00011)
* Leucine biosynthesis, 2-oxoisovalerate => 2-oxoisocaproate (M00432)
* Pyruvate oxidation, pyruvate => acetyl-CoA (M00307)
